Pathway: Thiamine metabolism - Lysobacter sp. FW306-1B-D06B
KEGG pathway lyf00730
Organism: Lysobacter sp. FW306-1B-D06B (Prokaryotes > Bacteria > other Gammaproteobacteria > Lysobacter)
The steps and any description are KEGG's general ones. This genome's genes are matched to them by orthology.
Only part of this genome's gene assignments is listed here.
Class: Metabolism > Metabolism of cofactors and vitamins

## Reactions
- Thiamin monophosphate => Thiamin diphosphate. ATP + Thiamin monophosphate <=> ADP + Thiamin diphosphate (R00617, EC 2.7.4.16). Catalysed by thiamine-monophosphate kinase: thiL (AAFF32_07655).
